One subsystem of 329854.497 (emmamglass/ProbioticsAndWomensHealth), a genome-scale metabolic model of Bacteroides intestinalis: 12 reactions and 9 genes.
The model file names no subsystems; reactions are grouped by the subsystem or pathway that their identifiers have in BiGG, VMH, KEGG or MetaCyc, so a group may be only a fragment of its pathway.
The model names genes by KEGG entries, such as agg:C1N71_08175. These are probably homologs, not this organism's own genes.

reaction | equation | compartment | EC | gene rule | PMID
3-Hydroxy-2-methylpropanoate:NAD+ oxidoreductase | (2R)-3-hydroxy-2-methylpropanoate + NAD ⇌ (2S)-2-methyl-3-oxopropanoate + NADH + H+ | cytosol | 1.1.1.31, 1.1.1.35 | agg:C1N71_08175 | -
Isovaleryl-Coa Dehydrogenase | Isovaleryl-CoA + FAD ⇌ Dimethylacryloyl-CoA + FADH2 | cytosol | 1.3.8.4, 1.3.99.10, 1.3.99.3 | laj:A0128_11770 | -
(R)-Methylmalonyl-Coa Coa-Carbonylmutase | L-methylmalonyl-CoA ⇌ Succinyl-CoA | cytosol | 5.4.99.2 | bis:DXK01_000010 or bis:DXK01_000015 | -
Valine Transaminase | L-Valine + 2-Oxoglutarate ⇌ L-Glutamate + 3-Methyl-2-oxobutanoate | cytosol | 2.6.1.42, 2.6.1.6 | bis:DXK01_001180 | -
Isoleucine Transaminase | L-Isoleucine + 2-Oxoglutarate ⇌ L-Glutamate + 3MOP | cytosol | 2.6.1.42 | bis:DXK01_001180 | -
BRANCHED-CHAINAMINOTRANSFERLEU-RXN | L-Leucine + 2-Oxoglutarate ⇌ L-Glutamate + 4MOP | cytosol | 2.6.1.42, 2.6.1.6, 2.6.1.67 | bis:DXK01_001180 | -
3-methyl-2-oxobutanoate dehydrogenase, 4-Methyl-2-oxopentanoate transforming | 4MOP + TPP + H+ ⇌ 3-Methyl-1-hydroxybutyl-TPP + CO2 | cytosol | 1.2.4.4 | sta:STHERM_c19760 or bis:DXK01_008455 | -
3-methyl-2-oxobutanoate dehydrogenase, 3-Methyl-2-oxopentanoate transforming | 3MOP + TPP + H+ ⇌ 2-Methyl-1-hydroxybutyl-TPP + CO2 | cytosol | 1.2.4.4 | sta:STHERM_c19760 or bis:DXK01_008455 | -
3-methyl-2-oxobutanoate dehydrogenase | TPP + H+ + 3-Methyl-2-oxobutanoate ⇌ CO2 + 2-Methyl-1-hydroxypropyl-TPP | cytosol | 1.2.4.4 | sta:STHERM_c19760 or bis:DXK01_008455 | -
3-methyl-2-oxobutanoate dehydrogenase, 2-Methyl-1-hydroxypropyl-ThPP transforming | 2-Methyl-1-hydroxypropyl-TPP + Lipoamide ⇌ TPP + S-(2-Methylpropionyl)-dihydrolipoamide | cytosol | 1.2.4.4 | sta:STHERM_c19760 or bis:DXK01_008455 | -
Methylmalonyl-Coa Epimerase | L-methylmalonyl-CoA ⇌ D-methylmalonyl-CoA | cytosol | 5.1.99.1 | bis:DXK01_011390 | -
Propionyl-Coa Carboxylase | ATP + Propionyl-CoA + H2CO3 → ADP + Phosphate + H+ + D-methylmalonyl-CoA | cytosol | 6.4.1.3 | caby:Cabys_1887 | -

Subsystem: Valine, leucine and isoleucine degradation